yl2_transposed_filled_constrained (YahyaFarooqi/AntiGEM): Membrane bioenergetics
Organism: Bacillus subtilis subsp. subtilis str. 168
3 reactions and 10 genes.
The model file names no subsystems; reactions are grouped by the subsystem or pathway that their identifiers have in BiGG, VMH, KEGG or MetaCyc, so a group may be only a fragment of its pathway.

reaction | equation | compartment | EC | gene rule | PMID
Cytochrome c reductase  menaquinol 7 3 protons | 2 Ferricytochrome c C42H50FeN8O6S2 [cytosol] + H+ [cytosol] + Menaquinol 7 [cytosol] -> 2 Ferrocytochrome c C42H50FeN8O6S2 [cytosol] + 3 H+ [extracellular space] + Menaquinone 7 [cytosol] | several | - | qcrA [BSU22560] and qcrB [BSU22550] and qcrC [BSU22540] | -
Cytochrome c oxidase  He   2 | 2 Ferrocytochrome c C42H50FeN8O6S2 [cytosol] + 6 H+ [cytosol] + 0.5 O2 [cytosol] -> 2 Ferricytochrome c C42H50FeN8O6S2 [cytosol] + H2O [cytosol] + 4 H+ [extracellular space] | several | 1.9.3.1 | ctaC [BSU14890] and ctaD [BSU14900] and ctaE [BSU14910] and ctaF [BSU14920] | -
NADH dehydrogenase  Menaquinone 7  no proton | H+ + Menaquinone 7 + NADH -> Menaquinol 7 + NAD+ | cytosol | - | yutJ [BSU32200] or ndh [BSU12290] or yumB [BSU32100] | -